One subsystem of AGORA2 Streptococcus mutans TCI 222, a genome-scale metabolic model of Streptococcus mutans TCI 222, version 2.01: 25 reactions and 27 genes.

- Acetyl-CoA + L-homoserine <=> O-Acetyl-L-homoserine + Coenzyme A in the cytosol. homoserine O-trans-acetylase (EC 2.3.1.31), encoded by KA9_RS0102965. MetaNetX MNXR3046.
- O-Acetyl-L-homoserine + Hydrogen sulfide => Acetate + proton + L-homocysteine in the cytosol. O-acetylhomoserine (thiol)-lyase (EC 2.5.1.49), encoded by WP_002264474.1 or KA9_RS0105190. MetaNetX MNXR30666.
- O-Acetyl-L-homoserine + Reduced thioredoxin + thiosulfate(2-) <=> Acetate + proton + L-homocysteine + Sulfite + Oxidized thioredoxin in the cytosol. O-Acetyl-L-homoserine acetate-lyase (EC 2.5.1.49), encoded by WP_002264474.1 or KA9_RS0105190. MetaNetX MNXR93985.
- O-Acetyl-L-serine + Reduced thioredoxin + thiosulfate(2-) <=> Acetate + L-cysteine + proton + Sulfite + Oxidized thioredoxin in the cytosol. cysteine synthase (Thiosulfate) (EC 2.5.1.47), encoded by KA9_RS0102185. MetaNetX MNXR82091.
- L-cysteine + Water => Hydrogen sulfide + Ammonium + Pyruvate in the cytosol. Cysteine Desulfhydrase (EC 4.4.1.1), encoded by KA9_RS0106475 or WP_032505897.1. MetaNetX MNXR82085.
- O-Acetyl-L-serine + Hydrogen sulfide => Acetate + L-cysteine + proton in the cytosol. cysteine synthase (EC 2.5.1.47), encoded by KA9_RS0102185. MetaNetX MNXR30965.
- O-Acetyl-L-homoserine + L-cysteine => Acetate + L-cystathionine + proton in the cytosol. O-Acetyl-L-homoserine succinate-lyase (adding cysteine) (EC 2.5.1.48), encoded by I6L88_RS01385 or KA9_RS0107395. MetaNetX MNXR79604.
- L-cystathionine + Water => L-homocysteine + Ammonium + Pyruvate in the cytosol. cystathionine b-lyase (EC 4.4.1.8), encoded by WP_032505897.1 or KA9_RS0106475. MetaNetX MNXR93712.
- S-Adenosyl-L-homocysteine + Water <=> Adenosine + L-homocysteine in the cytosol. Adenosylhomocysteinase (EC 3.3.1.1), encoded by I6L88_RS00675. MetaNetX MNXR578.
- S-Adenosyl-L-methionine + L-homocysteine => S-Adenosyl-L-homocysteine + proton + L-methionine in the cytosol. homocysteine S-methyltransferase (EC 2.1.1.10), encoded by WP_019317680.1 or KA9_RS0104195. MetaNetX MNXR2929.
- 5 Methyltetrahydropteroyltri L glutamate + S-Adenosyl-L-homocysteine + proton <=> S-Adenosyl-L-methionine + Tetrahydropteroyltri L glutamate in the cytosol. Methyltransferase (EC 2.1.1.-), encoded by KA9_RS0106535 or WP_019317745.1 or WP_002266236.1 or KA9_RS0103855. MetaNetX MNXR29256.
- 3 S-Adenosyl-L-methionine <=> 3 5-Methylthioadenosine + 4 proton + Nicotianamine in the cytosol. S-adenosyl-L-methionine:S-adenosyl-L-methionine 3-amino-3-carboxypropyltransferase, encoded by KA9_RS0102185.
- S-Adenosyl-L-homocysteine + Water <=> Adenine + S-Ribosyl-L-homocysteine in the cytosol. S-adenosylhomocysteine nucleosidase reversible (EC 3.2.2.9), encoded by KA9_RS0107190 and KA9_RS0107190. MetaNetX MNXR579.
- S-Ribosyl-L-homocysteine => 4,5-dihydroxy-2,3-pentanedione + L-homocysteine in the cytosol. S-ribosylhomocysteine cleavage enzyme (EC 4.4.1.21), encoded by KA9_RS0102090 or WP_002264383.1. MetaNetX MNXR4623.
- L-homocysteine + S-Methyl-L-methionine => proton + 2 L-methionine in the cytosol. Homocysteine Methyltransferase (EC 2.1.1.10), encoded by KA9_RS0104195 or WP_019317680.1. MetaNetX MNXR2930.
- ATP + Water + L-methionine => S-Adenosyl-L-methionine + hydrogenphosphate + Diphosphate in the cytosol. Methionine Adenosyltransferase (EC 2.5.1.6), encoded by KA9_RS0106930. Rhea 21083; KEGG R00177; MetaNetX MNXR101407.
- L-Methionine Sulfoxide + Reduced thioredoxin <=> Water + L-methionine + Oxidized thioredoxin in the cytosol. L-methionine-S-oxide reductase, reversible (EC 1.8.4.13, 1.8.4.14), encoded by KA9_RS0107145. MetaNetX MNXR83306.
- 5 Methyltetrahydropteroyltri L glutamate + L-homocysteine => L-methionine + Tetrahydropteroyltri L glutamate in the cytosol. 5 methyltetrahydropteroyltriglutamate homocysteine S methyltransferase (EC 2.1.1.14), encoded by KA9_RS0106535 or WP_019317745.1 or WP_002266236.1 or KA9_RS0103855. MetaNetX MNXR7613.
- 3-Sulfolactate <=> proton + Pyruvate + Sulfite in the cytosol. 3-sulfolactate bisulfite-lyase, encoded by WP_002262786.1 or KA9_RS0107055.
- L-cysteine + O-Succinyl-L-homoserine <=> L-cystathionine + proton + Succinate in the cytosol. O-succinylhomoserine lyase reversible (EC 4.2.99.9), encoded by I6L88_RS01385 or KA9_RS0107395. MetaNetX MNXR15065.
- Hydrogen sulfide + O-Succinyl-L-homoserine => proton + L-homocysteine + Succinate in the cytosol. O-succinylhomoserine lyase (H2S), irreversible (EC 4.2.99.9), encoded by KA9_RS0105190. MetaNetX MNXR32404.
- L-homoserine + Succinyl-CoA => Coenzyme A + O-Succinyl-L-homoserine in the cytosol. homoserine O-succinyltransferase (EC 2.3.1.46), encoded by metA or KA9_RS0106430. MetaNetX MNXR3051.
- Water + O-Succinyl-L-homoserine => 2-Oxobutanoate + proton + Ammonium + Succinate in the cytosol. O-succinylhomoserine lyase (elimination), encoded by I6L88_RS01385 or KA9_RS0107395.
- 3-Mercaptolactate + Nicotinamide adenine dinucleotide <=> proton + 3-mercaptopyruvate + Nicotinamide adenine dinucleotide - reduced in the cytosol. 3-Mercaptolactate:NAD+ Oxidoreductase (EC 1.1.1.27), encoded by KA9_RS0104940 or I6L88_RS03870. MetaNetX MNXR69411.
- Acetyl-CoA + L-serine => O-Acetyl-L-serine + Coenzyme A in the cytosol. Serine acetyltransferase (EC 2.3.1.30), encoded by KA9_RS0100710. MetaNetX MNXR4808.

Subsystem: Methionine and cysteine metabolism